Path2Models BMID000000142542: Dioxin degradation
Organism: Marinobacter hydrocarbonoclasticus ATCC 49840
1 reaction and 1 gene.
The model assigns no subsystems; reactions are grouped by the KEGG pathway of their KEGG reaction, so a group may be only a fragment of its pathway. Arrows are two-way because the pipeline did not curate directions.

1. 4-hydroxy-2-oxopentanoate pyruvate-lyase (acetaldehyde-forming), EC 4.1.3.39
   pyruvate + acetaldehyde ⇌ 4-hydroxy-2-oxopentanoate  (intracellular)
   Genes: MARHY_RS03110
   KEGG R00750